panAcinetobacter_johnsonii (opencobra/cobratoolbox): Beta-alanine metabolism
Organism: an organism or community that the file does not name
5 reactions and 4 genes.

- 3-hydroxypropanoyl-CoA(4-) + H2O => 3-hydroxypropionate + CoA + H+ in the cytosol. 3-Hydroxyisobutyryl-Coenzyme A Hydrolase (EC 3.1.2.4), encoded by g.2448.peg.1824.
- 4-Aminobutanal + H2O + NAD+ => 4-Aminobutanoate + 2 H+ + NADH in the cytosol. Aminobutyraldehyde Dehydrogenase (EC 1.2.1.-, 1.2.1.19, 1.2.1.3), encoded by g.2448.peg.1441 or g.2448.peg.1073.
- 4-Aminobutanal + H2O + NADP+ <=> 4-Aminobutanoate + 2 H+ + NADPH in the cytosol. 4-Aminobutyraldehyde:nad[c]+ oxidoreductase, encoded by g.2448.peg.1441.
- L-aspartate + H+ => beta-alanine + CO2 in the cytosol. Aspartate 1-Decarboxylase (EC 4.1.1.11, 4.1.1.15), encoded by 575586.4.peg.1057.
- beta-Aminopropion aldehyde + H2O + NAD+ => beta-alanine + 2 H+ + NADH in the cytosol. Beta-Aminopropion Aldehyde:NAD+ Oxidoreductase, encoded by g.2448.peg.1441.